ceramide and sphingolipid recycling and degradation (yeast) in an organism or community that the file does not name
Subsystem of Generated from BioCyc Pathway/Genome Database (bernardnguyen/RetSynth), a genome-scale metabolic model of an organism or community that the file does not name. It holds 11 reactions and 8 genes.

1. RXN-13732, EC 3.1.4.-
   a mannosyl-diphosphoinositol-alpha hydroxyphytoceramide + H2O -> a (2'R)-2'-hydroxy-phytoceramide + phosphoinositol-beta-mannoside-phosphoinositol  (CCO-CYTOSOL)
   Genes: YER019W

2. Sphinganine-1-phosphate pamlmitaldehyde-lyase, EC 4.1.2.27
   sphinganine 1-phosphate -> palmitaldehyde + O-phosphoethanolamine  (CCO-CYTOSOL)
   Genes: YDR294C

3. RXN-13731-CPD-16393/WATER//CPD-8458/CPD-14767/PROTON.43., EC 3.1.4.-
   mannosylinositol phosphorylceramide C (C24) + H2O -> ceramide C (C24) + phosphoinositol-beta-mannoside + H+  (CCO-CYTOSOL)
   Genes: YER019W

4. RXN-13731-CPD-16394/WATER//CPD-16359/CPD-14767/PROTON.44., EC 3.1.4.-
   mannosylinositol phosphorylceramide C (C26) + H2O -> ceramide C (C26) + phosphoinositol-beta-mannoside + H+  (CCO-CYTOSOL)
   Genes: YER019W

5. 3-sn-phosphatidate phosphohydrolase, EC 3.1.3.-
   sphinganine 1-phosphate + H2O -> D-erythro-sphinganine + phosphate  (CCO-CYTOSOL)
   Genes: (YKR053C) or (YJL134W)

6. RXN-13733, EC 3.5.1.23
   a dihydroceramide + H2O <-> D-erythro-sphinganine + a carboxylate  (CCO-CYTOSOL)
   Genes: YPL087W

7. RXN-13730-CPD-16380/WATER//CPD-8458/D-MYO-INOSITOL-1-MONOPHOSPHATE/PROTON.64., EC 3.1.4.-
   inositol phosphoceramide C (C24) + H2O -> ceramide C (C24) + 1D-myo-inositol 1-monophosphate + H+  (CCO-CYTOSOL)
   Genes: YER019W

8. RXN-13730-CPD-16381/WATER//CPD-16359/D-MYO-INOSITOL-1-MONOPHOSPHATE/PROTON.65., EC 3.1.4.-
   inositol phosphoceramide C (C26) + H2O -> ceramide C (C26) + 1D-myo-inositol 1-monophosphate + H+  (CCO-CYTOSOL)
   Genes: YER019W

9. RXN-13729, EC 4.1.2.27
   phytosphingosine 1-phosphate -> 2-hydroxyhexadecanal + O-phosphoethanolamine  (CCO-CYTOSOL)
   Genes: YDR294C

10. PHS kinase, EC 2.7.1.91
   phytosphingosine + ATP -> H+ + phytosphingosine 1-phosphate + ADP  (CCO-CYTOSOL)
   Genes: (YLR260W) or (YOR171C) or (At4G21540)

11. PHS-1-P phosphatase, EC 3.1.3.-
   phytosphingosine 1-phosphate + H2O -> phytosphingosine + phosphate  (CCO-CYTOSOL)
   Genes: (YJL134W) or (YKR053C)

Genes: YDR294C, YER019W, YKR053C, YJL134W, YPL087W, YLR260W, YOR171C, At4G21540